One subsystem of AGORA2 Bradyrhizobium japonicum USDA 124, a genome-scale metabolic model of Bradyrhizobium japonicum USDA 124, version 2.01: 8 reactions and 8 genes.

reaction | equation | compartment | EC | gene rule | PMID
Ferrochelatase, Cytosol | Fe2+ + Protoporphyrin => 2 H+ + Protoheme | cytosol | - | B370_RS0141600 | -
Heme O synthase | Farnesyl diphosphate + H2O + Protoheme => Heme O + Diphosphate | cytosol | 2.5.1.- | B370_RS0121550 | -
Porphobilinogen Synthase | 2 5-Amino-4-oxopentanoate => 2 H2O + H+ + Porphobilinogen | cytosol | 4.2.1.24 | B370_RS0119750 | -
Hydroxymethylbilane Synthase | H2O + 4 Porphobilinogen => Hydroxymethylbilane + 4 Ammonium | cytosol | 2.5.1.61, 4.3.1.8 | B370_RS0123405 | -
Uroporphyrinogen-Iii Synthase | Hydroxymethylbilane => H2O + Uroporphyrinogen III | cytosol | 4.2.1.75 | B370_RS0122190 or B370_RS0112620 | -
Uroporphyrinogen Decarboxylase (Uroporphyrinogen Iii) | 4 H+ + Uroporphyrinogen III => 4 CO2 + Coproporphyrinogen III | cytosol | 4.1.1.37 | B370_RS0123400 | -
Coproporphyrinogen Oxidase (O2 Required) | Coproporphyrinogen III + 2 H+ + O2 => 2 CO2 + 2 H2O + Protoporphyrinogen IX | cytosol | 1.3.3.3 | B370_RS0143325 | -
uroporphyrinogen decarboxylase (uroporphyrinogen I) | UroporphyrinogenI + 4 H+ => 4 CO2 + Coproporphyrinogen I | cytosol | 4.1.1.37 | B370_RS0123400 | -

Genes: B370_RS0143325, B370_RS0141600, B370_RS0121550, B370_RS0123405, B370_RS0119750, B370_RS0122190, B370_RS0112620, B370_RS0123400

Subsystem: Heme synthesis